A KEGG organism pathway
Organism: Cavia porcellus (domestic guinea pig) (Eukaryotes > Animals > Mammals > Rodents) (part 2 of 2)
Derived from the reference map by orthology, which does not show that the pathway is active here.

## Reaction sequence 2
25) Butanoyl-CoA <=> Crotonoyl-CoA. Butanoyl-CoA + FAD <=> FADH2 + Crotonoyl-CoA (R01175, EC 1.3.3.6, 1.3.8.1, 1.3.8.7). Catalysed by acyl-CoA oxidase: Acox1, Acox3; butyryl-CoA dehydrogenase: Acads; acyl-CoA dehydrogenase: Acadm; short-chain 2-methylacyl-CoA dehydrogenase: Acadsb.
26) Crotonoyl-CoA <=> (S)-3-Hydroxybutanoyl-CoA. (S)-3-Hydroxybutanoyl-CoA <=> Crotonoyl-CoA + H2O (R03026, EC 4.2.1.17). Catalysed by enoyl-CoA hydratase: Echs1; enoyl-CoA hydratase / 3-hydroxyacyl-CoA dehydrogenase / 3,2-trans-enoyl-CoA isomerase: 100135519, 100732696; enoyl-CoA hydratase / long-chain 3-hydroxyacyl-CoA dehydrogenase: Hadha.
27) (S)-3-Hydroxybutanoyl-CoA <=> Acetoacetyl-CoA. (S)-3-Hydroxybutanoyl-CoA + NAD+ <=> Acetoacetyl-CoA + NADH + H+ (R01975, EC 1.1.1.35). Catalysed by 3-hydroxyacyl-CoA dehydrogenase: Hadh; enoyl-CoA hydratase / 3-hydroxyacyl-CoA dehydrogenase / 3,2-trans-enoyl-CoA isomerase: 100135519, 100732696.
28) Acetoacetyl-CoA <=> Acetyl-CoA. 2 Acetyl-CoA <=> CoA + Acetoacetyl-CoA (R00238, EC 2.3.1.16, 2.3.1.9). Catalysed by acetyl-CoA C-acetyltransferase: Acat2, Acat1; acetyl-CoA acyltransferase 2: Acaa2; acetyl-CoA acyltransferase: Hadhb; acetyl-CoA acyltransferase 1: Acaa1.

## Reaction sequence 3
1) Acyl-CoA + Acetyl-CoA => 3-Oxoacyl-CoA. Acyl-CoA + Acetyl-CoA <=> CoA + 3-Oxoacyl-CoA (R00391, EC 2.3.1.16). Catalysed by acetyl-CoA acyltransferase 2: Acaa2; acetyl-CoA acyltransferase: Hadhb.
2) 3-Oxoacyl-CoA => (3S)-3-Hydroxyacyl-CoA. (3S)-3-Hydroxyacyl-CoA + NAD+ <=> 3-Oxoacyl-CoA + NADH + H+ (R01778, EC 1.1.1.211, 1.1.1.35). Catalysed by 3-hydroxyacyl-CoA dehydrogenase: Hadh; enoyl-CoA hydratase / long-chain 3-hydroxyacyl-CoA dehydrogenase: Hadha.
3) (3S)-3-Hydroxyacyl-CoA => trans-2,3-Dehydroacyl-CoA. (3S)-3-Hydroxyacyl-CoA <=> trans-2,3-Dehydroacyl-CoA + H2O (R02685, EC 4.2.1.17). Catalysed by enoyl-CoA hydratase: Echs1; enoyl-CoA hydratase / long-chain 3-hydroxyacyl-CoA dehydrogenase: Hadha.
4) trans-2,3-Dehydroacyl-CoA => Acyl-CoA. Acyl-CoA + NADP+ <=> trans-2,3-Dehydroacyl-CoA + NADPH + H+ (R07162, EC 1.3.1.38). Catalysed by mitochondrial enoyl-[acyl-carrier protein] reductase / trans-2-enoyl-CoA reductase: Mecr.
5) From the substrate of step 1: Butanoyl-CoA + Acetyl-CoA <=> 3-Oxohexanoyl-CoA. Reaction R01177 (Acat2, Acat1, Acaa2, Hadhb, Acaa1), as in step 24 of reaction sequence 2.
6) 3-Oxohexanoyl-CoA <=> (S)-Hydroxyhexanoyl-CoA. Reaction R04748 (Hadh, 100135519, 100732696, Hadha), as in step 23 of reaction sequence 2.
7) (S)-Hydroxyhexanoyl-CoA <=> trans-Hex-2-enoyl-CoA. Reaction R04749 (Echs1, 100135519, 100732696, Hadha), as in step 22 of reaction sequence 2.
8) trans-Hex-2-enoyl-CoA => Hexanoyl-CoA. trans-Hex-2-enoyl-CoA + NADPH + H+ <=> Hexanoyl-CoA + NADP+ (R06985, EC 1.3.1.38). Catalysed by mitochondrial enoyl-[acyl-carrier protein] reductase / trans-2-enoyl-CoA reductase: Mecr.
9) Hexanoyl-CoA + Acetyl-CoA <=> 3-Oxooctanoyl-CoA. Reaction R04747 (Acaa2, Hadhb, Acaa1), as in step 20 of reaction sequence 2.
10) 3-Oxooctanoyl-CoA <=> (S)-3-Hydroxyoctanoyl-CoA. Reaction R04745 (Hadh, 100135519, 100732696, Hadha), as in step 19 of reaction sequence 2.
11) (S)-3-Hydroxyoctanoyl-CoA <=> trans-Oct-2-enoyl-CoA. Reaction R04746 (Echs1, 100135519, 100732696, Hadha), as in step 18 of reaction sequence 2.
12) trans-Oct-2-enoyl-CoA => Octanoyl-CoA. Octanoyl-CoA + NADP+ <=> trans-Oct-2-enoyl-CoA + NADPH + H+ (R03776, EC 1.3.1.38). Catalysed by mitochondrial enoyl-[acyl-carrier protein] reductase / trans-2-enoyl-CoA reductase: Mecr.
13) Octanoyl-CoA + Acetyl-CoA <=> 3-Oxodecanoyl-CoA. Reaction R03778 (Acaa2, Hadhb, Acaa1), as in step 16 of reaction sequence 2.
14) 3-Oxodecanoyl-CoA <=> (S)-Hydroxydecanoyl-CoA. Reaction R04743 (Hadh, 100135519, 100732696, Hadha), as in step 15 of reaction sequence 2.
15) (S)-Hydroxydecanoyl-CoA <=> trans-Dec-2-enoyl-CoA. Reaction R04744 (Echs1, 100135519, 100732696, Hadha), as in step 14 of reaction sequence 2.
16) trans-Dec-2-enoyl-CoA => Decanoyl-CoA. Decanoyl-CoA + NADP+ <=> trans-Dec-2-enoyl-CoA + NADPH + H+ (R04753, EC 1.3.1.38). Catalysed by mitochondrial enoyl-[acyl-carrier protein] reductase / trans-2-enoyl-CoA reductase: Mecr.
17) Decanoyl-CoA + Acetyl-CoA <=> 3-Oxododecanoyl-CoA. Reaction R04742 (Acaa2, Hadhb, Acaa1), as in step 12 of reaction sequence 2.
18) 3-Oxododecanoyl-CoA <=> (S)-3-Hydroxydodecanoyl-CoA. Reaction R04741 (Hadh, 100135519, 100732696, Hadha), as in step 11 of reaction sequence 2.
19) (S)-3-Hydroxydodecanoyl-CoA <=> 2-trans-Dodecenoyl-CoA. Reaction R04170 (Echs1, 100135519, 100732696, Hadha), as in step 10 of reaction sequence 2.
20) 2-trans-Dodecenoyl-CoA => Lauroyl-CoA. Lauroyl-CoA + NADP+ <=> 2-trans-Dodecenoyl-CoA + NADPH + H+ (R03856, EC 1.3.1.38). Catalysed by mitochondrial enoyl-[acyl-carrier protein] reductase / trans-2-enoyl-CoA reductase: Mecr.
21) Lauroyl-CoA + Acetyl-CoA <=> 3-Oxotetradecanoyl-CoA. Reaction R03858 (Acaa2, Hadhb, Acaa1), as in step 8 of reaction sequence 2.
22) 3-Oxotetradecanoyl-CoA <=> (S)-3-Hydroxytetradecanoyl-CoA. Reaction R04739 (Hadh, 100135519, 100732696, Hadha), as in step 7 of reaction sequence 2.
23) (S)-3-Hydroxytetradecanoyl-CoA <=> trans-Tetradec-2-enoyl-CoA. Reaction R04740 (Echs1, 100135519, 100732696, Hadha), as in step 6 of reaction sequence 2.
24) trans-Tetradec-2-enoyl-CoA => Tetradecanoyl-CoA. Tetradecanoyl-CoA + NADP+ <=> trans-Tetradec-2-enoyl-CoA + NADPH + H+ (R03989, EC 1.3.1.38). Catalysed by mitochondrial enoyl-[acyl-carrier protein] reductase / trans-2-enoyl-CoA reductase: Mecr.
25) Tetradecanoyl-CoA + Acetyl-CoA <=> 3-Oxopalmitoyl-CoA. Reaction R03991 (Acaa2, Hadhb, Acaa1), as in step 4 of reaction sequence 2.
26) 3-Oxopalmitoyl-CoA <=> (S)-3-Hydroxyhexadecanoyl-CoA. Reaction R04737 (Hadh, 100135519, 100732696, Hadha), as in step 3 of reaction sequence 2.
27) (S)-3-Hydroxyhexadecanoyl-CoA <=> trans-Hexadec-2-enoyl-CoA. Reaction R04738 (Echs1, 100135519, 100732696, Hadha), as in step 2 of reaction sequence 2.
28) trans-Hexadec-2-enoyl-CoA => Palmitoyl-CoA. Palmitoyl-CoA + NADP+ <=> trans-Hexadec-2-enoyl-CoA + NADPH + H+ (R01278, EC 1.3.1.38). Catalysed by mitochondrial enoyl-[acyl-carrier protein] reductase / trans-2-enoyl-CoA reductase: Mecr.

## Reaction sequence 4
1) (6Z,9Z,12Z,15Z,18Z,21Z)-Tetracosahexaenoyl-CoA => (2E,6Z,9Z,12Z,15Z,18Z,21Z)-Tetracosaheptaenoyl-CoA. (6Z,9Z,12Z,15Z,18Z,21Z)-Tetracosahexaenoyl-CoA + Oxygen <=> (2E,6Z,9Z,12Z,15Z,18Z,21Z)-Tetracosaheptaenoyl-CoA + Hydrogen peroxide (R07934, EC 1.3.3.6). Catalysed by acyl-CoA oxidase: Acox1, Acox3.
2) (2E,6Z,9Z,12Z,15Z,18Z,21Z)-Tetracosaheptaenoyl-CoA => (3R,6Z,9Z,12Z,15Z,18Z,21Z)-3-Hydroxytetracosahexaenoyl-CoA. (3R,6Z,9Z,12Z,15Z,18Z,21Z)-3-Hydroxytetracosahexaenoyl-CoA <=> (2E,6Z,9Z,12Z,15Z,18Z,21Z)-Tetracosaheptaenoyl-CoA + H2O (R07935, EC 4.2.1.119). Catalysed by (3R)-3-hydroxyacyl-CoA dehydrogenase / 3a,7a,12a-trihydroxy-5b-cholest-24-enoyl-CoA hydratase / enoyl-CoA hydratase 2: Hsd17b4 (100379226).
3) (3R,6Z,9Z,12Z,15Z,18Z,21Z)-3-Hydroxytetracosahexaenoyl-CoA => (6Z,9Z,12Z,15Z,18Z,21Z)-3-Oxotetracosahexaenoyl-CoA. (3R,6Z,9Z,12Z,15Z,18Z,21Z)-3-Hydroxytetracosahexaenoyl-CoA + NAD+ <=> (6Z,9Z,12Z,15Z,18Z,21Z)-3-Oxotetracosahexaenoyl-CoA + NADH + H+ (R07936, EC 1.1.1.-). Catalysed by (3R)-3-hydroxyacyl-CoA dehydrogenase / 3a,7a,12a-trihydroxy-5b-cholest-24-enoyl-CoA hydratase / enoyl-CoA hydratase 2: Hsd17b4.
4) (6Z,9Z,12Z,15Z,18Z,21Z)-3-Oxotetracosahexaenoyl-CoA => (4Z,7Z,10Z,13Z,16Z,19Z)-Docosahexaenoyl-CoA. (4Z,7Z,10Z,13Z,16Z,19Z)-Docosahexaenoyl-CoA + Acetyl-CoA <=> CoA + (6Z,9Z,12Z,15Z,18Z,21Z)-3-Oxotetracosahexaenoyl-CoA (R07937, EC 2.3.1.16, 2.3.1.176). Catalysed by acetyl-CoA acyltransferase 1: Acaa1; sterol carrier protein 2: Scp2 (100728738).
5) New starting compound: (6Z,9Z,12Z,15Z,18Z)-Tetracosapentaenoyl-CoA => (2E,6Z,9Z,12Z,15Z,18Z)-Tetracosahexaenoyl-CoA. (6Z,9Z,12Z,15Z,18Z)-Tetracosapentaenoyl-CoA + Oxygen <=> (2E,6Z,9Z,12Z,15Z,18Z)-Tetracosahexaenoyl-CoA + Hydrogen peroxide (R07950, EC 1.3.3.6). Catalysed by acyl-CoA oxidase: Acox1, Acox3.
6) (2E,6Z,9Z,12Z,15Z,18Z)-Tetracosahexaenoyl-CoA => (3R,6Z,9Z,12Z,15Z,18Z)-3-Hydroxytetracosapentaenoyl-CoA. (3R,6Z,9Z,12Z,15Z,18Z)-3-Hydroxytetracosapentaenoyl-CoA <=> (2E,6Z,9Z,12Z,15Z,18Z)-Tetracosahexaenoyl-CoA + H2O (R07951, EC 4.2.1.119). Catalysed by (3R)-3-hydroxyacyl-CoA dehydrogenase / 3a,7a,12a-trihydroxy-5b-cholest-24-enoyl-CoA hydratase / enoyl-CoA hydratase 2: Hsd17b4.
7) (3R,6Z,9Z,12Z,15Z,18Z)-3-Hydroxytetracosapentaenoyl-CoA => (6Z,9Z,12Z,15Z,18Z)-3-Oxotetracosapentaenoyl-CoA. (3R,6Z,9Z,12Z,15Z,18Z)-3-Hydroxytetracosapentaenoyl-CoA + NAD+ <=> (6Z,9Z,12Z,15Z,18Z)-3-Oxotetracosapentaenoyl-CoA + NADH + H+ (R07952, EC 1.1.1.-). Catalysed by (3R)-3-hydroxyacyl-CoA dehydrogenase / 3a,7a,12a-trihydroxy-5b-cholest-24-enoyl-CoA hydratase / enoyl-CoA hydratase 2: Hsd17b4.
8) (6Z,9Z,12Z,15Z,18Z)-3-Oxotetracosapentaenoyl-CoA => (4Z,7Z,10Z,13Z,16Z)-Docosapentaenoyl-CoA. (4Z,7Z,10Z,13Z,16Z)-Docosapentaenoyl-CoA + Acetyl-CoA <=> CoA + (6Z,9Z,12Z,15Z,18Z)-3-Oxotetracosapentaenoyl-CoA (R07953, EC 2.3.1.16, 2.3.1.176). Catalysed by acetyl-CoA acyltransferase 1: Acaa1; sterol carrier protein 2: Scp2.

## Reaction sequence 5
1) Acetyl-CoA => Malonyl-CoA. ATP + Acetyl-CoA + HCO3- <=> ADP + Orthophosphate + Malonyl-CoA (R00742, EC 6.4.1.2). Catalysed by acetyl-CoA carboxylase / biotin carboxylase 1: Acaca (100733410).
2) Malonyl-CoA => Malonyl-[acyl-carrier protein]. Malonyl-CoA + Acyl-carrier protein <=> CoA + Malonyl-[acyl-carrier protein] (R01626, EC 2.3.1.39, 2.3.1.85). Catalysed by [acyl-carrier-protein] S-malonyltransferase: Mcat (100725844); fatty acid synthase, animal type: Fasn.
3) From the substrate of step 1: Acetyl-CoA => Acetyl-[acyl-carrier protein]. Acetyl-CoA + Acyl-carrier protein <=> CoA + Acetyl-[acyl-carrier protein] (R01624, EC 2.3.1.85). Catalysed by fatty acid synthase, animal type: Fasn.
4) Acetyl-[acyl-carrier protein] + Malonyl-[acyl-carrier protein] => Acetoacetyl-[acp]. Reaction R04355 (Fasn, Oxsm), as in step 1 of reaction sequence 1.

## Further reactions
- Hexadecanoic acid => Palmitoyl-CoA. ATP + Hexadecanoic acid + CoA <=> AMP + Palmitoyl-CoA + Diphosphate (R01280, EC 6.2.1.3). Catalysed by long-chain-fatty-acid---CoA ligase: Acsl1 (100135469), Acsl5 (100379229), Acsl6 (100718006), Acsl4 (100722621), Acsl3 (100730703); long-chain-fatty-acid---CoA ligase: 100722851, 100723127, Acsbg1 (100729604).
- Hexadecanoyl-[acp] => Hexadecanoic acid. Hexadecanoyl-[acp] + H2O <=> Acyl-carrier protein + Hexadecanoic acid (R01706, EC 2.3.1.85). Catalysed by fatty acid synthase, animal type: Fasn.
- Hexadecanoyl-[acp] => 3-Oxostearoyl-[acp]. Hexadecanoyl-[acp] + Malonyl-[acyl-carrier protein] <=> 3-Oxostearoyl-[acp] + Acyl-carrier protein + CO2 (R07762, EC 2.3.1.179, 2.3.1.199). Catalysed by 3-oxoacyl-[acyl-carrier-protein] synthase II: Oxsm; elongation of very long chain fatty acids protein 6: Elovl6 (100718388).
- Palmitoyl-CoA => Hexadecanoic acid. Palmitoyl-CoA + H2O <=> CoA + Hexadecanoic acid (R01274, EC 3.1.2.22). Catalysed by palmitoyl-protein thioesterase: Ppt2 (100713952), Ppt1 (100720295).
- Palmitoyl-CoA => 3-Oxostearoyl-CoA. Malonyl-CoA + Palmitoyl-CoA <=> 3-Oxostearoyl-CoA + CoA + CO2 (R07758, EC 2.3.1.199). Catalysed by elongation of very long chain fatty acids protein 6: Elovl6.
- 3-Oxostearoyl-CoA => 3-Hydroxyoctadecanoyl-CoA. 3-Oxostearoyl-CoA + NADPH + H+ <=> 3-Hydroxyoctadecanoyl-CoA + NADP+ (R07759, EC 1.1.1.330). Catalysed by 17beta-estradiol 17-dehydrogenase / very-long-chain 3-oxoacyl-CoA reductase: Hsd17b12 (100730531), 101787219.
- 3-Hydroxyoctadecanoyl-CoA => (2E)-Octadecenoyl-CoA. 3-Hydroxyoctadecanoyl-CoA <=> (2E)-Octadecenoyl-CoA + H2O (R07760, EC 4.2.1.134). Catalysed by very-long-chain (3R)-3-hydroxyacyl-CoA dehydratase: Hacd4 (100713755), Hacd2 (100714453), Hacd3 (100714636), Hacd1 (100723879).
- (2E)-Octadecenoyl-CoA => Stearoyl-CoA. (2E)-Octadecenoyl-CoA + NADPH + H+ <=> Stearoyl-CoA + NADP+ (R07761, EC 1.3.1.93). Catalysed by very-long-chain enoyl-CoA reductase: Tecr (100714067).
- Links Stearoyl-CoA and Oleoyl-CoA. Stearoyl-CoA + 2 Ferrocytochrome b5 + Oxygen + 2 H+ <=> Oleoyl-CoA + 2 Ferricytochrome b5 + 2 H2O (R02222, EC 1.14.19.1). Catalysed by stearoyl-CoA desaturase (Delta-9 desaturase): 100718700, 100719661, Scd5 (100724515), 100727637.
- Linoleoyl-CoA => gamma-Linolenoyl-CoA. Linoleoyl-CoA + 2 Ferrocytochrome b5 + Oxygen + 2 H+ <=> gamma-Linolenoyl-CoA + 2 Ferricytochrome b5 + 2 H2O (R03814, EC 1.14.19.3). Catalysed by acyl-CoA 6-desaturase (Delta-6 desaturase): Fads2 (100724176).
- (9Z,12Z,15Z)-Octadecatrienoyl-CoA => (6Z,9Z,12Z,15Z)-Octadecatetraenoyl-CoA. (9Z,12Z,15Z)-Octadecatrienoyl-CoA + 2 Ferrocytochrome b5 + Oxygen + 2 H+ <=> (6Z,9Z,12Z,15Z)-Octadecatetraenoyl-CoA + 2 Ferricytochrome b5 + 2 H2O (R07933, EC 1.14.19.3). Catalysed by acyl-CoA 6-desaturase (Delta-6 desaturase): Fads2.
- Oleoyl-CoA => (6Z,9Z)-Octadecadienoyl-CoA. Oleoyl-CoA + 2 Ferrocytochrome b5 + Oxygen + 2 H+ <=> (6Z,9Z)-Octadecadienoyl-CoA + 2 Ferricytochrome b5 + 2 H2O (R12167, EC 1.14.19.3). Catalysed by acyl-CoA 6-desaturase (Delta-6 desaturase): Fads2.
- L-Palmitoylcarnitine => Palmitoyl-CoA. Palmitoyl-CoA + L-Carnitine <=> CoA + L-Palmitoylcarnitine (R01923, EC 2.3.1.21). Catalysed by carnitine O-palmitoyltransferase 1, liver isoform: Cpt1a (100728420); carnitine O-palmitoyltransferase 2: Cpt2 (100728173); carnitine O-palmitoyltransferase 1, muscle isoform: Cpt1b (100717974); carnitine O-palmitoyltransferase 1, brain isoform: Cpt1c (100722877).
- (9Z,12Z,15Z,18Z,21Z)-Tetracosapentaenoyl-CoA => (6Z,9Z,12Z,15Z,18Z,21Z)-Tetracosahexaenoyl-CoA. (9Z,12Z,15Z,18Z,21Z)-Tetracosapentaenoyl-CoA + 2 Ferrocytochrome b5 + Oxygen + 2 H+ <=> (6Z,9Z,12Z,15Z,18Z,21Z)-Tetracosahexaenoyl-CoA + 2 Ferricytochrome b5 + 2 H2O (R11110, EC 1.14.19.3). Catalysed by acyl-CoA 6-desaturase (Delta-6 desaturase): Fads2.
- (9Z,12Z,15Z,18Z)-Tetracosatetraenoyl-CoA => (6Z,9Z,12Z,15Z,18Z)-Tetracosapentaenoyl-CoA. (9Z,12Z,15Z,18Z)-Tetracosatetraenoyl-CoA + 2 Ferrocytochrome b5 + Oxygen + 2 H+ <=> (6Z,9Z,12Z,15Z,18Z)-Tetracosapentaenoyl-CoA + 2 Ferricytochrome b5 + 2 H2O (R11111, EC 1.14.19.3). Catalysed by acyl-CoA 6-desaturase (Delta-6 desaturase): Fads2.
- Icosenoyl-CoA => (8Z,11Z)-Icosadienoyl-CoA. Icosenoyl-CoA + 2 Ferrocytochrome b5 + Oxygen + 2 H+ <=> (8Z,11Z)-Icosadienoyl-CoA + 2 Ferricytochrome b5 + 2 H2O (R12168, EC 1.14.19.3). Catalysed by acyl-CoA 6-desaturase (Delta-6 desaturase): Fads2.
- (8Z,11Z)-Icosadienoyl-CoA => (5Z,8Z,11Z)-Icosatrienoyl-CoA. (8Z,11Z)-Icosadienoyl-CoA + 2 Ferrocytochrome b5 + Oxygen + 2 H+ <=> (5Z,8Z,11Z)-Icosatrienoyl-CoA + 2 Ferricytochrome b5 + 2 H2O (R12169, EC 1.14.19.44). Catalysed by acyl-CoA (8-3)-desaturase (Delta-5 desaturase): Fads1 (100723348).
- (11Z,14Z,17Z)-Icosatrienoyl-CoA => (8Z,11Z,14Z,17Z)-Icosatetraenoyl-CoA. (11Z,14Z,17Z)-Icosatrienoyl-CoA + 2 Ferrocytochrome b5 + Oxygen + 2 H+ <=> (8Z,11Z,14Z,17Z)-Icosatetraenoyl-CoA + 2 Ferricytochrome b5 + 2 H2O (R12170, EC 1.14.19.3). Catalysed by acyl-CoA 6-desaturase (Delta-6 desaturase): Fads2.
- (8Z,11Z,14Z,17Z)-Icosatetraenoyl-CoA => (5Z,8Z,11Z,14Z,17Z)-Icosapentaenoyl-CoA. (8Z,11Z,14Z,17Z)-Icosatetraenoyl-CoA + 2 Ferrocytochrome b5 + Oxygen + 2 H+ <=> (5Z,8Z,11Z,14Z,17Z)-Icosapentaenoyl-CoA + 2 Ferricytochrome b5 + 2 H2O (R11060, EC 1.14.19.44). Catalysed by acyl-CoA (8-3)-desaturase (Delta-5 desaturase): Fads1.
- (11Z,14Z)-Icosadienoyl-CoA => 8,11,14-Eicosatrienoyl-CoA. (11Z,14Z)-Icosadienoyl-CoA + 2 Ferrocytochrome b5 + Oxygen + 2 H+ <=> 8,11,14-Eicosatrienoyl-CoA + 2 Ferricytochrome b5 + 2 H2O (R12171, EC 1.14.19.3). Catalysed by acyl-CoA 6-desaturase (Delta-6 desaturase): Fads2.
- 8,11,14-Eicosatrienoyl-CoA => Arachidonyl-CoA. 8,11,14-Eicosatrienoyl-CoA + 2 Ferrocytochrome b5 + Oxygen + 2 H+ <=> Arachidonyl-CoA + 2 Ferricytochrome b5 + 2 H2O (R11059, EC 1.14.19.44). Catalysed by acyl-CoA (8-3)-desaturase (Delta-5 desaturase): Fads1.
- Malonate => Malonyl-CoA. ATP + Malonate + CoA <=> AMP + Diphosphate + Malonyl-CoA (R12300, EC 6.2.1.76, 6.2.1.-). Catalysed by malonyl-CoA/methylmalonyl-CoA synthetase: Acsf3 (100729577).

## Other genes on the map
- Elovl2 (100724371): elongation of very long chain fatty acids protein 2 [K10205; EC 2.3.1.199]
- Elovl5 (100727016): LOW QUALITY PROTEIN: elongation of very long chain fatty acids protein 5 [K10244; EC 2.3.1.199]
- Elovl1 (100718818): elongation of very long chain fatty acids protein 1 isoform X1 [K10247; EC 2.3.1.199]
- Elovl3 (100718611): elongation of very long chain fatty acids protein 3 [K10248; EC 2.3.1.199]
- Elovl4 (100720101): elongation of very long chain fatty acids protein 4 [K10249; EC 2.3.1.199]
- Elovl7 (100735649): elongation of very long chain fatty acids protein 7 [K10250; EC 2.3.1.199]
- Hsd17b8 (100736228): estradiol 17-beta-dehydrogenase 8 [K13370; EC 1.1.1.62, 1.1.1.239]

The pathway described above: Fatty acid metabolism - Cavia porcellus (domestic guinea pig)
KEGG pathway cpoc01212

## Modules complete in this genome
- beta-Oxidation, acyl-CoA synthesis (M00086)
- Fatty acid elongation in endoplasmic reticulum (M00415)
- Fatty acid biosynthesis, initiation (M00082)
- Fatty acid biosynthesis, elongation (M00083)
- Fatty acid elongation in mitochondria (M00085)
- beta-Oxidation (M00087)
- beta-Oxidation, peroxisome, VLCFA (M00861)
- Fatty acid biosynthesis in mitochondria, animals (M00873)
